MJR8396C (wtscott31/megasphaera-mjr8396c-gem): dTDP-N-acetylthomosamine biosynthesis
Organism: an organism or community that the file does not name
3 reactions and 4 genes.

reaction | equation | compartment | EC | gene rule | PMID
dTTP:alpha-D-glucose-1-phosphate thymidylyltransferase | Glucose-1-phosphate + TTP <-> PPi + dTDPglucose | cytosol | 2.7.7.24 | KQ958206_1_84 | -
dTDPglucose 4,6-hydro-lyase | dTDPglucose -> H2O + dTDP-4-oxo-6-deoxy-D-glucose | cytosol | 4.2.1.46 | KQ958206_1_85 | -
dTDP-4-amino-4,6-dideoxy-D-glucose acetyltransferase | Acetyl-CoA + dTDP-4-amino-4,6-dideoxy-D-galactose -> H+ + CoA + dTDP-4-acetamido-4,6-dideoxy-D-galactose | cytosol | 2.3.1.39 | KQ958155_1_18 or KQ958203_1_65 | -

Genes: KQ958206_1_84, KQ958206_1_85, KQ958155_1_18, KQ958203_1_65